2,4,6-trichlorophenol degradation in an organism or community that the file does not name
Subsystem of filtered-Reactions.tbl (DriesClose/Validation-PaRMMoSaHN), a genome-scale metabolic model of an organism or community that the file does not name. It holds 3 reactions and 3 genes.

1. 3-oxoadipate:NAD+ oxidoreductase (rxn02141_c0), EC 1.3.1.32
   H+ + NADH + Maleylacetate -> NAD + 3-Oxoadipate  (cytosol)
   Genes: EGBHEG_04120 or EGBHEG_26430 or EGBHEG_26450

2. 3-oxoadipate:NADP+ oxidoreductase (rxn02142_c0), EC 1.3.1.32
   H+ + NADPH + Maleylacetate -> NADP + 3-Oxoadipate  (cytosol)
   Genes: EGBHEG_04120 or EGBHEG_26430 or EGBHEG_26450

3. maleylacetate reductase (rxn16086_c0), EC 1.3.1.32
   H+ + NADH + 5-Methylmaleylacetate -> NAD + 2-Methyl-3-oxoadipate  (cytosol)
   Genes: EGBHEG_04120 or EGBHEG_26430 or EGBHEG_26450

Genes: EGBHEG_04120, EGBHEG_26430, EGBHEG_26450